# Cardiolipin Biosynthesis CL(i-15:0/18:2(9Z,11Z)/i-19:0/20:0) (PW330039)

Organism: Mus musculus
Category: Metabolic
Propagated by homology from PW244187

## Description
Cardiolipin (CL) is an important component of the inner mitochondrial membrane where it constitutes about 20% of the total lipid composition. It is essential for the optimal function of numerous enzymes that are involved in mitochondrial energy metabolism (Wikipedia). Cardiolipin biosynthesis occurs mainly in the mitochondria, but there also exists an alternative synthesis route for CDP-diacylglycerol that takes place in the endoplasmic reticulum. This second route may supplement this pathway. All membrane-localized enzymes are coloured dark green in the image. First, dihydroxyacetone phosphate (or glycerone phosphate) from glycolysis is used by the cytosolic enzyme glycerol-3-phosphate dehydrogenase [NAD(+)] to synthesize sn-glycerol 3-phosphate. Second, the mitochondrial outer membrane enzyme glycerol-3-phosphate acyltransferase esterifies an acyl-group to the sn-1 position of sn-glycerol 3-phosphate to form 1-acyl-sn-glycerol 3-phosphate (lysophosphatidic acid or LPA). Third, the enzyme 1-acyl-sn-glycerol-3-phosphate acyltransferase converts LPA into phosphatidic acid (PA or 1,2-diacyl-sn-glycerol 3-phosphate) by esterifying an acyl-group to the sn-2 position of the glycerol backbone. PA is then transferred to the inner mitochondrial membrane to continue cardiolipin synthesis. Fourth, magnesium-dependent phosphatidate cytidylyltransferase catalyzes the conversion of PA into CDP-diacylglycerol. Fifth, CDP-diacylglycerol--glycerol-3-phosphate 3-phosphatidyltransferase synthesizes phosphatidylglycerophosphate (PGP). Sixth, phosphatidylglycerophosphatase and protein-tyrosine phosphatase dephosphorylates PGP to form phosphatidylglycerol (PG). Last, cardiolipin synthase catalyzes the synthesis of cardiolipin by transferring a phosphatidyl group from a second CDP-diacylglycerol to PG. It requires a divalent metal cation cofactor.

## Proteins
Glycerol-3-phosphate dehydrogenase [NAD(+)], cytoplasmic (Gpd1, P13707); Glycerol-3-phosphate dehydrogenase [NAD(+)], cytoplasmic (Gpd1, Q5DTS5); 1-Acyl-sn-glycerol-3-phosphate acyltransferase epsilon (Agpat5, Q9D1E8); 1-acyl-sn-glycerol-3-phosphate acyltransferase epsilon (Agpat5, Q8CGN6); Phosphatidate cytidylyltransferase 2 (Cds2, Q99L43); Phosphatidate cytidylyltransferase 2 (Cds2, Q6NSU1); CDP-diacylglycerol--glycerol-3-phosphate 3-phosphatidyltransferase, mitochondrial (Pgs1, Q8BHF7); CDP-diacylglycerol--glycerol-3-phosphate 3-phosphatidyltransferase, mitochondrial (Pgs1, Q8R4R7); Phosphatidylglycerophosphatase and protein-tyrosine phosphatase 1 (Ptpmt1, Q66GT5); Phosphatidylglycerophosphatase and protein-tyrosine phosphatase 1 (Ptpmt1, Q9D622); Glycerol-3-phosphate acyltransferase; Cardiolipin synthase

## Genes in the diagram
Gpam, Crls1

## Metabolites
(9Z,11Z)-Octadecadienoyl-CoA; CDP-DG(i-15:0/18:2(9Z,11Z)); Coenzyme A; Cytidine monophosphate; Cytidine triphosphate; Dihydroxyacetone phosphate; Glycerol 3-phosphate; Hydrogen Ion; Isopentadecanoyl-CoA; LysoPA(i-15:0/0:0); NAD; NADH; PG(16:0/16:0); Phosphate; Pyrophosphate; Water

## Reactions among these elements
1. Dihydroxyacetone phosphate + NADH => Glycerol 3-phosphate + NAD; catalyst: Glycerol-3-phosphate dehydrogenase [NAD(+)], cytoplasmic (Gpd1)
2. Isopentadecanoyl-CoA + Glycerol 3-phosphate => Coenzyme A + LysoPA(i-15:0/0:0); catalyst: Glycerol-3-phosphate acyltransferase